# Cardiolipin Biosynthesis CL(i-13:0/14:0/a-15:0/a-21:0) (SMP0677289)

Organism: Rattus norvegicus
Category: Metabolite Pathway / Metabolic
Propagated by homology from SMP0231457

## Description
Cardiolipin (CL) is an important component of the inner mitochondrial membrane where it constitutes about 20% of the total lipid composition. It is essential for the optimal function of numerous enzymes that are involved in mitochondrial energy metabolism (Wikipedia). Cardiolipin biosynthesis occurs mainly in the mitochondria, but there also exists an alternative synthesis route for CDP-diacylglycerol that takes place in the endoplasmic reticulum. This second route may supplement this pathway. All membrane-localized enzymes are coloured dark green in the image. First, dihydroxyacetone phosphate (or glycerone phosphate) from glycolysis is used by the cytosolic enzyme glycerol-3-phosphate dehydrogenase [NAD(+)] to synthesize sn-glycerol 3-phosphate. Second, the mitochondrial outer membrane enzyme glycerol-3-phosphate acyltransferase esterifies an acyl-group to the sn-1 position of sn-glycerol 3-phosphate to form 1-acyl-sn-glycerol 3-phosphate (lysophosphatidic acid or LPA). Third, the enzyme 1-acyl-sn-glycerol-3-phosphate acyltransferase converts LPA into phosphatidic acid (PA or 1,2-diacyl-sn-glycerol 3-phosphate) by esterifying an acyl-group to the sn-2 position of the glycerol backbone. PA is then transferred to the inner mitochondrial membrane to continue cardiolipin synthesis. Fourth, magnesium-dependent phosphatidate cytidylyltransferase catalyzes the conversion of PA into CDP-diacylglycerol. Fifth, CDP-diacylglycerol--glycerol-3-phosphate 3-phosphatidyltransferase synthesizes phosphatidylglycerophosphate (PGP). Sixth, phosphatidylglycerophosphatase and protein-tyrosine phosphatase dephosphorylates PGP to form phosphatidylglycerol (PG). Last, cardiolipin synthase catalyzes the synthesis of cardiolipin by transferring a phosphatidyl group from a second CDP-diacylglycerol to PG. It requires a divalent metal cation cofactor.

## References
PMID 15057822, PMID 22673903, PMID 15489334, PMID 15632090